# Microbial metabolism in diverse environments - Portunus trituberculatus (swimming crab)
KEGG pathway ptru01120
Organism: Portunus trituberculatus (swimming crab) (Eukaryotes > Animals > other Arthropods > Crustaceans)
Genes are placed on KEGG's reference pathway by orthology. The organism may not use every step.
Class: Pathway map

Pentose phosphate pathway (Pentose phosphate cycle) (module M00004, complete in this genome)
1. beta-D-Glucose 6-phosphate <=> D-Glucono-1,5-lactone 6-phosphate. beta-D-Glucose 6-phosphate + NADP+ <=> D-Glucono-1,5-lactone 6-phosphate + NADPH + H+ (R02736, EC 1.1.1.363, 1.1.1.49). Catalysed by glucose-6-phosphate 1-dehydrogenase: Zw (123512722). Alternatively: beta-D-Glucose 6-phosphate + NAD+ <=> D-Glucono-1,5-lactone 6-phosphate + NADH + H+ (R10907, EC 1.1.1.363). Catalysed by glucose-6-phosphate 1-dehydrogenase: Zw.
2. D-Glucono-1,5-lactone 6-phosphate <=> 6-Phospho-D-gluconate. D-Glucono-1,5-lactone 6-phosphate + H2O <=> 6-Phospho-D-gluconate (R02035, EC 3.1.1.31). Catalysed by 6-phosphogluconolactonase: 123503041.
3. 6-Phospho-D-gluconate <=> D-Ribulose 5-phosphate. 6-Phospho-D-gluconate + NADP+ <=> D-Ribulose 5-phosphate + CO2 + NADPH + H+ (R01528, EC 1.1.1.44). Catalysed by 6-phosphogluconate dehydrogenase: Pgd (123511383). Alternatively: 6-Phospho-D-gluconate + NAD+ <=> D-Ribulose 5-phosphate + CO2 + NADH + H+ (R10221, EC 1.1.1.343). Catalysed by 6-phosphogluconate dehydrogenase: Pgd.
4. D-Ribulose 5-phosphate <=> D-Xylulose 5-phosphate (R01529, EC 5.1.3.1). Catalysed by ribulose-phosphate 3-epimerase: Rpe (123503673).
5. From the product of step 3: D-Ribulose 5-phosphate <=> D-Ribose 5-phosphate. D-Ribose 5-phosphate <=> D-Ribulose 5-phosphate (R01056, EC 5.3.1.6). Catalysed by ribose 5-phosphate isomerase A: Rpi (123503389).
6. D-Ribose 5-phosphate + D-Xylulose 5-phosphate <=> Sedoheptulose 7-phosphate + D-Glyceraldehyde 3-phosphate. Sedoheptulose 7-phosphate + D-Glyceraldehyde 3-phosphate <=> D-Ribose 5-phosphate + D-Xylulose 5-phosphate (R01641, EC 2.2.1.1). Catalysed by transketolase: 123509703.
7. Sedoheptulose 7-phosphate + D-Glyceraldehyde 3-phosphate <=> D-Erythrose 4-phosphate + D-Fructose 6-phosphate (R08575, EC 2.2.1.2). Catalysed by transaldolase: Taldo (123505522).
8. D-Erythrose 4-phosphate + D-Xylulose 5-phosphate <=> D-Fructose 6-phosphate + D-Glyceraldehyde 3-phosphate. D-Fructose 6-phosphate + D-Glyceraldehyde 3-phosphate <=> D-Erythrose 4-phosphate + D-Xylulose 5-phosphate (R01067, EC 2.2.1.1). Catalysed by transketolase: 123509703.
9. D-Fructose 6-phosphate <=> alpha-D-Glucose 6-phosphate. alpha-D-Glucose 6-phosphate <=> D-Fructose 6-phosphate (R13199, EC 5.3.1.9). Catalysed by glucose-6-phosphate isomerase: Pgi (123519434).
10. alpha-D-Glucose 6-phosphate <=> beta-D-Glucose 6-phosphate (R02739, EC 5.1.3.15, 5.3.1.9). Catalysed by glucose-6-phosphate 1-epimerase: 123510969; glucose-6-phosphate isomerase: Pgi.

Reductive pentose phosphate cycle (Calvin cycle) (module M00165, partly present)
1. CO2 + D-Ribulose 1,5-bisphosphate <=> 3-Phospho-D-glycerate. Reaction R00024. No gene is listed for this step.
2. 3-Phospho-D-glycerate <=> 3-Phospho-D-glyceroyl phosphate. ATP + 3-Phospho-D-glycerate <=> ADP + 3-Phospho-D-glyceroyl phosphate (R01512, EC 2.7.2.3). Catalysed by phosphoglycerate kinase: Pgk (123503533).
3. 3-Phospho-D-glyceroyl phosphate <=> D-Glyceraldehyde 3-phosphate. D-Glyceraldehyde 3-phosphate + Orthophosphate + NAD+ <=> 3-Phospho-D-glyceroyl phosphate + NADH + H+ (R01061, EC 1.2.1.12). Catalysed by glyceraldehyde 3-phosphate dehydrogenase (phosphorylating): 123517708.
4. D-Glyceraldehyde 3-phosphate <=> Glycerone phosphate (R01015, EC 5.3.1.1). Catalysed by triosephosphate isomerase (TIM): 123517384, Tpi (123517483).
5. D-Glyceraldehyde 3-phosphate + Glycerone phosphate <=> D-Fructose 1,6-bisphosphate. D-Fructose 1,6-bisphosphate <=> Glycerone phosphate + D-Glyceraldehyde 3-phosphate (R01068, EC 4.1.2.13). Catalysed by fructose-bisphosphate aldolase, class I: 123498069, 123520695.
6. D-Fructose 1,6-bisphosphate <=> D-Fructose 6-phosphate. D-Fructose 1,6-bisphosphate + H2O <=> D-Fructose 6-phosphate + Orthophosphate (R00762, EC 3.1.3.11). Catalysed by fructose-1,6-bisphosphatase I: fbp (123510819).
7. D-Fructose 6-phosphate + D-Glyceraldehyde 3-phosphate <=> D-Erythrose 4-phosphate + D-Xylulose 5-phosphate. Reaction R01067 (123509703), as in step 8 of module M00004.
8. D-Erythrose 4-phosphate + Glycerone phosphate <=> Sedoheptulose 1,7-bisphosphate. Sedoheptulose 1,7-bisphosphate <=> Glycerone phosphate + D-Erythrose 4-phosphate (R01829, EC 4.1.2.13). Catalysed by fructose-bisphosphate aldolase, class I: 123498069, 123520695.
9. From the product of step 7: D-Erythrose 4-phosphate + D-Fructose 6-phosphate <=> Sedoheptulose 7-phosphate + D-Glyceraldehyde 3-phosphate. Reaction R08575 (Taldo), as in step 7 of module M00004.
10. From the product of step 8: Sedoheptulose 1,7-bisphosphate <=> Sedoheptulose 7-phosphate. Reaction R01845. No gene is listed for this step.
11. Sedoheptulose 7-phosphate + D-Glyceraldehyde 3-phosphate <=> D-Ribose 5-phosphate + D-Xylulose 5-phosphate. Reaction R01641 (123509703), as in step 6 of module M00004.
12. D-Ribose 5-phosphate <=> D-Ribulose 5-phosphate. Reaction R01056 (Rpi), as in step 5 of module M00004.
13. From the product of step 11: D-Xylulose 5-phosphate <=> D-Ribulose 5-phosphate. Reaction R01529 (Rpe), as in step 4 of module M00004.
14. D-Ribulose 5-phosphate <=> D-Ribulose 1,5-bisphosphate. Reaction R01523. No gene is listed for this step.

Further reactions
* Acetyl-CoA <=> Malonyl-CoA. ATP + Acetyl-CoA + HCO3- <=> ADP + Orthophosphate + Malonyl-CoA (R00742, EC 6.4.1.2). Catalysed by acetyl-CoA carboxylase / biotin carboxylase 1: ACC (123507376).
* 3-Hydroxypropionyl-CoA <=> Propenoyl-CoA. 3-Hydroxypropionyl-CoA <=> Propenoyl-CoA + H2O (R03045, EC 4.2.1.17). Catalysed by enoyl-CoA hydratase: Echs1 (123499697).
* Propanoyl-CoA <=> (S)-Methylmalonyl-CoA. ATP + Propanoyl-CoA + HCO3- <=> ADP + Orthophosphate + (S)-Methylmalonyl-CoA (R01859, EC 6.4.1.3). Catalysed by propionyl-CoA carboxylase alpha subunit: 123503429; propionyl-CoA carboxylase beta subunit: 123498577.
* (S)-Methylmalonyl-CoA <=> (R)-Methylmalonyl-CoA. (R)-Methylmalonyl-CoA <=> (S)-Methylmalonyl-CoA (R02765, EC 5.1.99.1). Catalysed by methylmalonyl-CoA/ethylmalonyl-CoA epimerase: 123508702.
* (R)-Methylmalonyl-CoA <=> Succinyl-CoA (R00833, EC 5.4.99.2). Catalysed by methylmalonyl-CoA mutase: 123501425.
* Succinate <=> Fumarate. Quinone + Succinate <=> Hydroquinone + Fumarate (R02164, EC 1.3.5.1). Catalysed by succinate dehydrogenase (ubiquinone) flavoprotein subunit: SdhA (123520538); succinate dehydrogenase (ubiquinone) iron-sulfur subunit: SdhB (123520000); succinate dehydrogenase (ubiquinone) cytochrome b560 subunit: SdhC (123513200); succinate dehydrogenase (ubiquinone) membrane anchor subunit: SdhD (123501966).
* Fumarate <=> (S)-Malate. (S)-Malate <=> Fumarate + H2O (R01082, EC 4.2.1.2). Catalysed by fumarate hydratase, class II: 123505249.
* Crotonoyl-CoA <=> (S)-3-Hydroxybutanoyl-CoA. (S)-3-Hydroxybutanoyl-CoA <=> Crotonoyl-CoA + H2O (R03026, EC 4.2.1.17). Catalysed by enoyl-CoA hydratase: Echs1.
* (S)-3-Hydroxybutanoyl-CoA <=> Acetoacetyl-CoA. (S)-3-Hydroxybutanoyl-CoA + NAD+ <=> Acetoacetyl-CoA + NADH + H+ (R01975, EC 1.1.1.35). Catalysed by 3-hydroxyacyl-CoA dehydrogenase: 123510531.
* Acetoacetyl-CoA <=> Acetyl-CoA. 2 Acetyl-CoA <=> CoA + Acetoacetyl-CoA (R00238, EC 2.3.1.9). Catalysed by acetyl-CoA C-acetyltransferase: Acat2 (123506356), Acat1 (123509064).
* Pyruvate <=> Oxaloacetate. ATP + Pyruvate + HCO3- <=> ADP + Orthophosphate + Oxaloacetate (R00344, EC 6.4.1.1). Catalysed by pyruvate carboxylase: PCB (123516208).
* Oxaloacetate <=> (S)-Malate. (S)-Malate + NAD+ <=> Oxaloacetate + NADH + H+ (R00342, EC 1.1.1.37). Catalysed by malate dehydrogenase: Mdh1 (123503964); malate dehydrogenase: Mdh2 (123509426).
* 2-Oxoglutarate <=> Isocitrate. Isocitrate + NADP+ <=> 2-Oxoglutarate + CO2 + NADPH + H+ (R00267, EC 1.1.1.42). Catalysed by isocitrate dehydrogenase: 123499242, Idh (123519877).
* Isocitrate <=> cis-Aconitate. Isocitrate <=> cis-Aconitate + H2O (R01900, EC 4.2.1.3). Catalysed by aconitate hydratase: 123513861, 123518215.
* cis-Aconitate <=> Citrate. Citrate <=> cis-Aconitate + H2O (R01325, EC 4.2.1.3). Catalysed by aconitate hydratase: 123513861, 123518215.
* Citrate <=> Acetyl-CoA. ATP + Citrate + CoA <=> ADP + Orthophosphate + Acetyl-CoA + Oxaloacetate (R00352, EC 2.3.3.8). Catalysed by ATP citrate (pro-S)-lyase: ATPCL (123515388).
* (2S)-Ethylmalonyl-CoA <=> (2R)-Ethylmalonyl-CoA (R09979, EC 5.1.99.1). Catalysed by methylmalonyl-CoA/ethylmalonyl-CoA epimerase: 123508702.
* Oxaloacetate + Acetyl-CoA <=> Citrate. Citrate + CoA <=> Acetyl-CoA + H2O + Oxaloacetate (R00351, EC 2.3.3.1). Catalysed by citrate synthase: kdn (123509848).
* Isocitrate <=> Oxalosuccinate. Isocitrate + NADP+ <=> Oxalosuccinate + NADPH + H+ (R01899, EC 1.1.1.42). Catalysed by isocitrate dehydrogenase: 123499242, Idh.
* Oxalosuccinate <=> 2-Oxoglutarate. Oxalosuccinate <=> 2-Oxoglutarate + CO2 (R00268, EC 1.1.1.42). Catalysed by isocitrate dehydrogenase: 123499242, Idh.
* 2-Oxoglutarate <=> L-Glutamate. L-Glutamate + NADP+ + H2O <=> 2-Oxoglutarate + Ammonia + NADPH + H+ (R00248, EC 1.4.1.3). Catalysed by glutamate dehydrogenase (NAD(P)+): Gdh (123508104).
* Glutaryl-CoA <=> Crotonoyl-CoA. Glutaryl-CoA + Electron-transferring flavoprotein <=> Crotonoyl-CoA + Reduced electron-transferring flavoprotein + CO2 (R02488, EC 1.3.8.6). Catalysed by glutaryl-CoA dehydrogenase: 123516846.
* L-2-Aminoadipate <=> 2-Oxoadipate. L-2-Aminoadipate + 2-Oxoglutarate <=> 2-Oxoadipate + L-Glutamate (R01939, EC 2.6.1.39). Catalysed by kynurenine/2-aminoadipate aminotransferase: 123514004, 123514052, 123515719.
* Glycine <=> L-Serine. 5,10-Methylenetetrahydrofolate + Glycine + H2O <=> Tetrahydrofolate + L-Serine (R00945, EC 2.1.2.1). Catalysed by glycine hydroxymethyltransferase: 123509152, 123520228.
* L-Serine <=> Hydroxypyruvate. L-Serine + Glyoxylate <=> Hydroxypyruvate + Glycine (R00588, EC 2.6.1.45). Catalysed by alanine-glyoxylate transaminase / serine-glyoxylate transaminase / serine-pyruvate transaminase: 123504909, 123505118.
* Hydroxypyruvate <=> D-Glycerate. D-Glycerate + NAD+ <=> Hydroxypyruvate + NADH + H+ (R01388, EC 1.1.1.81). Catalysed by glyoxylate/hydroxypyruvate reductase: 123509885.
* D-Glycerate <=> 2-Phospho-D-glycerate. D-Glycerate + ATP <=> 2-Phospho-D-glycerate + ADP (R08572, EC 2.7.1.165). Catalysed by glycerate 2-kinase: 123504004.
* 2-Phospho-D-glycerate <=> Phosphoenolpyruvate. 2-Phospho-D-glycerate <=> Phosphoenolpyruvate + H2O (R00658, EC 4.2.1.11). Catalysed by enolase 1/2/3: Eno (123520219).
* 5-Carboxy-2-pentenoyl-CoA <=> (3S)-3-Hydroxyadipyl-CoA. 5-Carboxy-2-pentenoyl-CoA + H2O <=> (3S)-3-Hydroxyadipyl-CoA (R06942, EC 4.2.1.17). Catalysed by enoyl-CoA hydratase: Echs1.
* (3S)-3-Hydroxyadipyl-CoA <=> 3-Oxoadipyl-CoA. (3S)-3-Hydroxyadipyl-CoA + NAD+ <=> 3-Oxoadipyl-CoA + NADH + H+ (R06941, EC 1.1.1.35). Catalysed by 3-hydroxyacyl-CoA dehydrogenase: 123510531.
* Oxaloacetate <=> L-Aspartate. L-Aspartate + 2-Oxoglutarate <=> Oxaloacetate + L-Glutamate (R00355, EC 2.6.1.1). Catalysed by aspartate aminotransferase, cytoplasmic: Got1 (123505883); aspartate aminotransferase, mitochondrial: Got2 (123514841).
* Pyruvate <=> L-Alanine. L-Alanine + 2-Oxoglutarate <=> Pyruvate + L-Glutamate (R00258, EC 2.6.1.2). Catalysed by alanine transaminase: 123499220, 123506505.
* Acetate <=> Acetyl-CoA. ATP + Acetate + CoA <=> AMP + Diphosphate + Acetyl-CoA (R00235, EC 6.2.1.1). Catalysed by acetyl-CoA synthetase: 123504039, AcCoAS (123516151).
* Formate + Tetrahydrofolate <=> 10-Formyltetrahydrofolate. Tetrahydrofolate + Formate + ATP <=> ADP + Orthophosphate + 10-Formyltetrahydrofolate (R00943, EC 6.3.4.3). Catalysed by methylenetetrahydrofolate dehydrogenase (NADP+) / methenyltetrahydrofolate cyclohydrolase / formyltetrahydrofolate synthetase: pug (123517529).
* 10-Formyltetrahydrofolate <=> 5,10-Methenyltetrahydrofolate. 5,10-Methenyltetrahydrofolate + H2O <=> 10-Formyltetrahydrofolate + H+ (R01655, EC 3.5.4.9). Catalysed by methylenetetrahydrofolate dehydrogenase (NADP+) / methenyltetrahydrofolate cyclohydrolase / formyltetrahydrofolate synthetase: pug.
* 5,10-Methenyltetrahydrofolate <=> 5,10-Methylenetetrahydrofolate. 5,10-Methylenetetrahydrofolate + NADP+ <=> 5,10-Methenyltetrahydrofolate + NADPH (R01220, EC 1.5.1.5). Catalysed by methylenetetrahydrofolate dehydrogenase (NADP+) / methenyltetrahydrofolate cyclohydrolase / formyltetrahydrofolate synthetase: pug.
* (2R)-3-Sulfolactate <=> 3-Sulfopyruvate. (2R)-3-Sulfolactate + NAD+ <=> 3-Sulfopyruvate + NADH + H+ (R07136, EC 1.1.1.37). Catalysed by malate dehydrogenase: Mdh1; malate dehydrogenase: Mdh2.
* 3-Oxopropanoate <=> Acetyl-CoA. 3-Oxopropanoate + CoA + NAD+ <=> Acetyl-CoA + CO2 + NADH + H+ (R00705, EC 1.2.1.18, 1.2.1.27). Catalysed by malonate-semialdehyde dehydrogenase (acetylating) / methylmalonate-semialdehyde dehydrogenase: 123506360.
* 3-Oxopropanoate <=> Acetyl-CoA. 3-Oxopropanoate + CoA + NADP+ <=> Acetyl-CoA + CO2 + NADPH + H+ (R00706, EC 1.2.1.18). Catalysed by malonate-semialdehyde dehydrogenase (acetylating) / methylmalonate-semialdehyde dehydrogenase: 123506360.
* Glycerone <=> Glycerone phosphate. ATP + Glycerone <=> ADP + Glycerone phosphate (R01011, EC 2.7.1.29). Catalysed by triose/dihydroxyacetone kinase / FAD-AMP lyase (cyclizing): 123504284.
* D-Fructose 6-phosphate <=> D-Fructose 1,6-bisphosphate. ATP + D-Fructose 6-phosphate <=> ADP + D-Fructose 1,6-bisphosphate (R00756, EC 2.7.1.11). Catalysed by 6-phosphofructokinase 1: Pfk (123504927).
* (S)-Malate <=> Pyruvate + CO2. (S)-Malate + NADP+ <=> Pyruvate + CO2 + NADPH + H+ (R00216, EC 1.1.1.40). Catalysed by malate dehydrogenase (oxaloacetate-decarboxylating)(NADP+): 123502777.
* Sulfate <=> Adenylyl sulfate. ATP + Sulfate <=> Diphosphate + Adenylyl sulfate (R00529, EC 2.7.7.4). Catalysed by 3'-phosphoadenosine 5'-phosphosulfate synthase: Papss (123518304).
* Adenylyl sulfate <=> 3'-Phosphoadenylyl sulfate. ATP + Adenylyl sulfate <=> ADP + 3'-Phosphoadenylyl sulfate (R00509, EC 2.7.1.25). Catalysed by 3'-phosphoadenosine 5'-phosphosulfate synthase: Papss.
* Acetaldehyde <=> Acetate. Acetaldehyde + NAD+ + H2O <=> Acetate + NADH + H+ (R00710, EC 1.2.1.3). Catalysed by aldehyde dehydrogenase (NAD+): Aldh (123502888), 123511224, 123520828; aldehyde dehydrogenase family 9 member A1: 123515200; aldehyde dehydrogenase family 7 member A1: Aldh7A1 (123520370).
* Acetaldehyde <=> Acetate. Acetaldehyde + NADP+ + H2O <=> Acetate + NADPH + H+ (R00711, EC 1.2.1.5). Catalysed by aldehyde dehydrogenase (NAD(P)+): Aldh-III (123510039), 123510385.
* Glycolate <=> Glyoxylate. Glycolate + NADP+ <=> Glyoxylate + NADPH + H+ (R00465, EC 1.1.1.79). Catalysed by glyoxylate/hydroxypyruvate reductase: 123509885.
* Glycolate <=> Glyoxylate. Glycolate + Oxygen <=> Glyoxylate + Hydrogen peroxide (R00475, EC 1.1.3.15). Catalysed by (S)-2-hydroxy-acid oxidase: 123511142, 123511143.
* Succinate <=> Succinyl-CoA. ITP + Succinate + CoA <=> IDP + Orthophosphate + Succinyl-CoA (R00727, EC 6.2.1.4). Catalysed by succinyl-CoA synthetase alpha subunit: 123520574; succinyl-CoA synthetase beta subunit: ScsbetaG (123512726), ScsbetaA (123515946).
* Fumarate + Acetoacetate <=> 4-Fumarylacetoacetate. Acetoacetate + Fumarate <=> 4-Fumarylacetoacetate + H2O (R01364, EC 3.7.1.2). Catalysed by fumarylacetoacetase: Faa (123509388).
* Pyruvate <=> Phosphoenolpyruvate. ATP + Pyruvate <=> ADP + Phosphoenolpyruvate (R00200, EC 2.7.1.40). Catalysed by pyruvate kinase: 123511015.
* Pyruvate <=> Acetyl-CoA. Pyruvate + CoA + NAD+ <=> Acetyl-CoA + CO2 + NADH + H+ (R00209, EC 1.2.1.104). Catalysed by pyruvate dehydrogenase E1 component subunit alpha: 123498906; pyruvate dehydrogenase E1 component subunit beta: Pdhb (123513702); dihydrolipoyl dehydrogenase: 123504588; pyruvate dehydrogenase E2 component (dihydrolipoyllysine-residue acetyltransferase): muc (123511313).
* Succinate semialdehyde <=> Succinate. Succinate semialdehyde + NAD+ + H2O <=> Succinate + NADH + H+ (R00713, EC 1.2.1.24). Catalysed by succinate-semialdehyde dehydrogenase: 123517118, Ssadh (123518212).
* Oxaloacetate <=> Phosphoenolpyruvate. GTP + Oxaloacetate <=> GDP + Phosphoenolpyruvate + CO2 (R00431, EC 4.1.1.32). Catalysed by phosphoenolpyruvate carboxykinase (GTP): 123510100, 123510101.
* Oxaloacetate <=> Phosphoenolpyruvate. ITP + Oxaloacetate <=> IDP + Phosphoenolpyruvate + CO2 (R00726, EC 4.1.1.32). Catalysed by phosphoenolpyruvate carboxykinase (GTP): 123510100, 123510101.
* L-Glutamate <=> L-Glutamine. 2 L-Glutamate + NAD+ <=> L-Glutamine + 2-Oxoglutarate + NADH + H+ (R00093, EC 1.4.1.14). Catalysed by glutamate synthase (NADH): 123520672.
* L-Glutamate <=> 2-Oxoglutarate. L-Glutamate + NAD+ + H2O <=> 2-Oxoglutarate + Ammonia + NADH + H+ (R00243, EC 1.4.1.3). Catalysed by glutamate dehydrogenase (NAD(P)+): Gdh.
* 2-Oxoglutarate <=> Succinyl-CoA. 2-Oxoglutarate + CoA + NAD+ <=> Succinyl-CoA + CO2 + NADH + H+ (R08549, EC 1.2.1.105). Catalysed by 2-oxoglutarate dehydrogenase E1 component: Nc73EF (123508952); dihydrolipoyl dehydrogenase: 123504588; 2-oxoglutarate dehydrogenase E2 component (dihydrolipoamide succinyltransferase): 123513071.
* L-Glutamate <=> 4-Aminobutanoate. L-Glutamate <=> 4-Aminobutanoate + CO2 (R00261, EC 4.1.1.15). Catalysed by glutamate decarboxylase: Gad1 (123511387).
* 4-Aminobutanoate <=> Succinate semialdehyde. 4-Aminobutanoate + 2-Oxoglutarate <=> Succinate semialdehyde + L-Glutamate (R01648, EC 2.6.1.19). Catalysed by 4-aminobutyrate aminotransferase / (S)-3-amino-2-methylpropionate transaminase: Gabat (123514542).
* L-Glutamate <=> L-Glutamyl-tRNA(Glu). tRNA(Glu) + L-Glutamate + ATP <=> L-Glutamyl-tRNA(Glu) + Diphosphate + AMP (R05578, EC 6.1.1.17). Catalysed by glutamyl-tRNA synthetase: GluRS-m (123507212); bifunctional glutamyl/prolyl-tRNA synthetase: GluProRS (123512234).
* 5-Aminolevulinate <=> Porphobilinogen. 2 5-Aminolevulinate <=> Porphobilinogen + 2 H2O (R00036, EC 4.2.1.24). Catalysed by porphobilinogen synthase: 123499353.
* Porphobilinogen <=> Hydroxymethylbilane. 4 Porphobilinogen + H2O <=> Hydroxymethylbilane + 4 Ammonia (R00084, EC 2.5.1.61). Catalysed by hydroxymethylbilane synthase: l(3)02640 (123514955).
* Hydroxymethylbilane <=> Uroporphyrinogen III. Hydroxymethylbilane <=> Uroporphyrinogen III + H2O (R03165, EC 4.2.1.75). Catalysed by uroporphyrinogen-III synthase: 123515922.
* Isocitrate <=> 2-Oxoglutarate. Isocitrate + NAD+ <=> 2-Oxoglutarate + CO2 + NADH + H+ (R00709, EC 1.1.1.41). Catalysed by isocitrate dehydrogenase (NAD+): Idh3b (123503928), Idh3a (123506241), 123517462.
* 3-Phospho-D-glycerate <=> 3-Phosphonooxypyruvate. 3-Phospho-D-glycerate + NAD+ <=> 3-Phosphonooxypyruvate + NADH + H+ (R01513, EC 1.1.1.95). Catalysed by D-3-phosphoglycerate dehydrogenase / 2-oxoglutarate reductase: 123499547.
* D-Ribose 5-phosphate <=> 5-Phospho-alpha-D-ribose 1-diphosphate. ATP + D-Ribose 5-phosphate <=> AMP + 5-Phospho-alpha-D-ribose 1-diphosphate (R01049, EC 2.7.6.1). Catalysed by ribose-phosphate pyrophosphokinase: Prps (123517752).
* L-Pipecolate <=> (S)-2,3,4,5-Tetrahydropyridine-2-carboxylate. L-Pipecolate + Oxygen <=> (S)-2,3,4,5-Tetrahydropyridine-2-carboxylate + Hydrogen peroxide (R02204, EC 1.5.3.7). Catalysed by sarcosine oxidase / L-pipecolate oxidase: 123499355, 123519617.
* L-2-Aminoadipate 6-semialdehyde <=> L-2-Aminoadipate. L-2-Aminoadipate 6-semialdehyde + NAD+ + H2O <=> L-2-Aminoadipate + NADH + H+ (R03102, EC 1.2.1.31). Catalysed by aldehyde dehydrogenase family 7 member A1: Aldh7A1.
* L-2-Aminoadipate 6-semialdehyde <=> L-2-Aminoadipate. L-2-Aminoadipate 6-semialdehyde + NADP+ + H2O <=> L-2-Aminoadipate + NADPH + H+ (R03103, EC 1.2.1.31). Catalysed by aldehyde dehydrogenase family 7 member A1: Aldh7A1.
* L-Serine <=> 5,10-Methylenetetrahydromethanopterin. L-Serine + 5,6,7,8-Tetrahydromethanopterin <=> 5,10-Methylenetetrahydromethanopterin + Glycine + H2O (R09099, EC 2.1.2.1). Catalysed by glycine hydroxymethyltransferase: 123509152, 123520228.
* 2-Phospho-D-glycerate <=> 3-Phospho-D-glycerate (R01518, EC 5.4.2.11). Catalysed by 2,3-bisphosphoglycerate-dependent phosphoglycerate mutase: 123499610.
* alpha-D-Glucose 6-phosphate <=> beta-D-Fructose 6-phosphate (R02740, EC 5.3.1.9). Catalysed by glucose-6-phosphate isomerase: Pgi.
* Homogentisate <=> 4-Maleylacetoacetate. Homogentisate + Oxygen <=> 4-Maleylacetoacetate (R02519, EC 1.13.11.5). Catalysed by homogentisate 1,2-dioxygenase: hgo (123502924).
* 4-Maleylacetoacetate <=> 4-Fumarylacetoacetate (R03181, EC 5.2.1.2). Catalysed by maleylacetoacetate isomerase: 123516875.
* 3-Fumarylpyruvate <=> Fumarate + Pyruvate. 3-Fumarylpyruvate + H2O <=> Fumarate + Pyruvate (R01085, EC 3.7.1.5). Catalysed by acylpyruvate hydrolase: 123501880.
* S-(Hydroxymethyl)glutathione <=> S-Formylglutathione. S-(Hydroxymethyl)glutathione + NAD+ <=> S-Formylglutathione + NADH + H+ (R06983, EC 1.1.1.284). Catalysed by S-(hydroxymethyl)glutathione dehydrogenase / alcohol dehydrogenase: Fdh (123520515).
* S-Formylglutathione <=> Formate. S-Formylglutathione + H2O <=> Formate + Glutathione (R00527, EC 3.1.2.12). Catalysed by S-formylglutathione hydrolase: 123505335.
* 5-Methyltetrahydrofolate <=> 5,10-Methylenetetrahydrofolate. 5-Methyltetrahydrofolate + NADP+ <=> 5,10-Methylenetetrahydrofolate + NADPH + H+ (R01224, EC 1.5.1.53). Catalysed by methylenetetrahydrofolate reductase (NADPH): 123503654.
* Xanthine <=> Urate. Xanthine + NAD+ + H2O <=> Urate + NADH + H+ (R02103, EC 1.17.1.4). Catalysed by xanthine dehydrogenase/oxidase: 123502998, 123503217, ry (123503640), 123506534.
* Urate <=> 5-Hydroxyisourate. Urate + Oxygen + H2O <=> 5-Hydroxyisourate + Hydrogen peroxide (R02106, EC 1.7.3.3). Catalysed by urate oxidase: Uro (123507136).
* 5-Hydroxyisourate <=> 5-Hydroxy-2-oxo-4-ureido-2,5-dihydro-1H-imidazole-5-carboxylate. 5-Hydroxyisourate + H2O <=> 5-Hydroxy-2-oxo-4-ureido-2,5-dihydro-1H-imidazole-5-carboxylate (R06601, EC 3.5.2.17). Catalysed by 5-hydroxyisourate hydrolase: 123518629.
* (S)-Allantoin <=> Allantoate. (S)-Allantoin + H2O <=> Allantoate (R02425, EC 3.5.2.5). Catalysed by allantoinase: 123520263.
* Allantoate <=> (S)-Ureidoglycolate + Urea. Allantoate + H2O <=> (S)-Ureidoglycolate + Urea (R02422, EC 3.5.3.4). Catalysed by allantoicase: 123512748.
* Ammonia <=> L-Glutamine. ATP + L-Glutamate + Ammonia <=> ADP + Orthophosphate + L-Glutamine (R00253, EC 6.3.1.2). Catalysed by glutamine synthetase: 123516615, 123516636.
* 1,3,7-Trimethyluric acid <=> 3,6,8-Trimethylallantoin. 1,3,7-Trimethyluric acid + Oxygen + 2 H2O <=> 3,6,8-Trimethylallantoin + CO2 + Hydrogen peroxide (R07981, EC 1.7.3.3). Catalysed by urate oxidase: Uro.
* 3'-Phosphoadenylyl sulfate <=> Adenylyl sulfate. 3'-Phosphoadenylyl sulfate + H2O <=> Adenylyl sulfate + Orthophosphate (R00508, EC 3.1.3.7). Catalysed by 3'(2'), 5'-bisphosphate nucleotidase: 123507625; Golgi-resident PAP phosphatase: 123515720.
* Sulfite <=> Sulfate. Sulfite + Oxygen + H2O <=> Sulfate + Hydrogen peroxide (R00533, EC 1.8.3.1). Catalysed by sulfite oxidase: shop (123499622).
* Hydrogen sulfide <=> S-Sulfanylglutathione. Hydrogen sulfide + Glutathione + Quinone <=> S-Sulfanylglutathione + Hydroquinone (R11929, EC 1.8.5.8). Catalysed by eukaryotic sulfide quinone oxidoreductase: 123507919, 123507920.
* S-Sulfanylglutathione <=> Sulfite. S-Sulfanylglutathione + Oxygen + H2O <=> Glutathione + Sulfite (R08678, EC 1.13.11.18). Catalysed by sulfur dioxygenase: 123512857.
* Methanethiol <=> Hydrogen sulfide. Methanethiol + Oxygen + H2O <=> Hydrogen sulfide + Formaldehyde + Hydrogen peroxide (R01851, EC 1.8.3.4). Catalysed by methanethiol oxidase: 123499624.
* D-Glucose 1-phosphate <=> UDP-glucose. UTP + D-Glucose 1-phosphate <=> Diphosphate + UDP-glucose (R00289, EC 2.7.7.9). Catalysed by UTP--glucose-1-phosphate uridylyltransferase: 123512168, 123519868.
* UDP-glucose <=> UDP-glucuronate. UDP-glucose + H2O + 2 NAD+ <=> UDP-glucuronate + 2 NADH + 2 H+ (R00286, EC 1.1.1.22). Catalysed by UDPglucose 6-dehydrogenase: sgl (123507684).
* O-Phospho-L-serine <=> L-Serine. O-Phospho-L-serine + H2O <=> L-Serine + Orthophosphate (R00582, EC 3.1.3.3). Catalysed by phosphoserine phosphatase: aay (123511889).
* Ethanol <=> Acetaldehyde. Ethanol + NADP+ <=> Acetaldehyde + NADPH + H+ (R00746, EC 1.1.1.2). Catalysed by alcohol dehydrogenase (NADP+): 123503660, 123504068.
* Ethanol <=> Acetaldehyde. Ethanol + NAD+ <=> Acetaldehyde + NADH + H+ (R00754, EC 1.1.1.1). Catalysed by S-(hydroxymethyl)glutathione dehydrogenase / alcohol dehydrogenase: Fdh.
* D-Fructose <=> D-Fructose 1-phosphate. ATP + D-Fructose <=> ADP + D-Fructose 1-phosphate (R00866, EC 2.7.1.3). Catalysed by ketohexokinase: 123507379.
* D-Fructose 1-phosphate <=> Glycerone phosphate. D-Fructose 1-phosphate <=> Glycerone phosphate + D-Glyceraldehyde (R02568, EC 4.1.2.13). Catalysed by fructose-bisphosphate aldolase, class I: 123498069, 123520695.
* alpha-D-Glucose <=> beta-D-Glucose (R01602, EC 5.1.3.3). Catalysed by aldose 1-epimerase: 123507073.
* D-Glucono-1,5-lactone <=> D-Gluconic acid. D-Glucono-1,5-lactone + H2O <=> D-Gluconic acid (R01519, EC 3.1.1.17). Catalysed by gluconolactonase: 123504413, 123504418, 123509369, 123509835.
* beta-D-Glucose <=> beta-D-Glucose 6-phosphate. ATP + beta-D-Glucose <=> ADP + beta-D-Glucose 6-phosphate (R01600, EC 2.7.1.1). Catalysed by hexokinase: 123514759, Hex-A (123517743).
* beta-D-Glucose <=> beta-D-Glucose 6-phosphate. beta-D-Glucose + ADP <=> beta-D-Glucose 6-phosphate + AMP (R09086, EC 2.7.1.147). Catalysed by ADP-dependent glucokinase: 123513528.
* alpha-D-Glucose <=> alpha-D-Glucose 6-phosphate. ATP + alpha-D-Glucose <=> ADP + alpha-D-Glucose 6-phosphate (R01786, EC 2.7.1.1). Catalysed by hexokinase: 123514759, Hex-A.
* alpha-D-Glucose <=> alpha-D-Glucose 6-phosphate. alpha-D-Glucose + ADP <=> alpha-D-Glucose 6-phosphate + AMP (R09085, EC 2.7.1.147). Catalysed by ADP-dependent glucokinase: 123513528.
* D-Glucose 1-phosphate <=> alpha-D-Glucose 6-phosphate (R00959, EC 5.4.2.2). Catalysed by phosphoglucomutase: Pgm1 (123513122); phosphoglucomutase / phosphopentomutase: Pgm2a (123502574).
* Butanoyl-CoA <=> Crotonoyl-CoA. Butanoyl-CoA + FAD <=> FADH2 + Crotonoyl-CoA (R01175, EC 1.3.8.1). Catalysed by butyryl-CoA dehydrogenase: Arc42 (123510565).
* Benzoyl phosphate <=> Benzoate. Benzoyl phosphate + H2O <=> Benzoate + Orthophosphate (R01421, EC 3.6.1.7). Catalysed by acylphosphatase: 123504771, 123512324.
* D-Glucuronate <=> D-Glucuronate 1-phosphate. ATP + D-Glucuronate <=> ADP + D-Glucuronate 1-phosphate (R01476, EC 2.7.1.43). Catalysed by glucuronokinase: 123505117.
* Pyridoxamine <=> Pyridoxal. Pyridoxamine + H2O + Oxygen <=> Pyridoxal + Ammonia + Hydrogen peroxide (R01710, EC 1.4.3.5). Catalysed by pyridoxamine 5'-phosphate oxidase: 123514831.
* Pyridoxine <=> Pyridoxal. Pyridoxine + Oxygen <=> Pyridoxal + Hydrogen peroxide (R01711, EC 1.4.3.5). Catalysed by pyridoxamine 5'-phosphate oxidase: 123514831.
* L-Threonine <=> Glycine. L-Threonine <=> Glycine + Acetaldehyde (R00751, EC 4.1.2.48). Catalysed by threonine aldolase: 123512803, 123518854.
* (S)-Lactate <=> Pyruvate. (S)-Lactate + NAD+ <=> Pyruvate + NADH + H+ (R00703, EC 1.1.1.27). Catalysed by L-lactate dehydrogenase: 123504847.
* epsilon-Caprolactone <=> 6-Hydroxyhexanoic acid. epsilon-Caprolactone + H2O <=> 6-Hydroxyhexanoic acid (R03751, EC 3.1.1.17). Catalysed by gluconolactonase: 123504413, 123504418, 123509369, 123509835.
* 6-Hydroxyhexanoic acid <=> Adipate semialdehyde. 6-Hydroxyhexanoic acid + NADP+ <=> Adipate semialdehyde + NADPH + H+ (R05231, EC 1.1.1.2). Catalysed by alcohol dehydrogenase (NADP+): 123503660, 123504068.
* meso-2,6-Diaminoheptanedioate <=> L-Lysine. meso-2,6-Diaminoheptanedioate <=> L-Lysine + CO2 (R00451, EC 4.1.1.20). Catalysed by diaminopimelate decarboxylase: 123503379.
* 3-Hydroxy-3-(4-methylpent-3-en-1-yl)glutaryl-CoA <=> 7-Methyl-3-oxo-6-octenoyl-CoA. 3-Hydroxy-3-(4-methylpent-3-en-1-yl)glutaryl-CoA <=> 7-Methyl-3-oxo-6-octenoyl-CoA + Acetate (R08090, EC 4.1.3.4). Catalysed by hydroxymethylglutaryl-CoA lyase: 123505415.
* 3-Hydroxy-5-methylhex-4-enoyl-CoA <=> 5-Methyl-3-oxo-4-hexenoyl-CoA. 3-Hydroxy-5-methylhex-4-enoyl-CoA + NAD+ <=> 5-Methyl-3-oxo-4-hexenoyl-CoA + NADH + H+ (R08094, EC 1.1.1.35). Catalysed by 3-hydroxyacyl-CoA dehydrogenase: 123510531.
* O-Phospho-L-serine <=> 3-Phosphonooxypyruvate. O-Phospho-L-serine + 2-Oxoglutarate <=> 3-Phosphonooxypyruvate + L-Glutamate (R04173, EC 2.6.1.52). Catalysed by phosphoserine aminotransferase: 123500054.
* Chloroacetaldehyde <=> Chloroacetic acid. Chloroacetaldehyde + NAD+ + H2O <=> Chloroacetic acid + NADH + H+ (R05286, EC 1.2.1.3). Catalysed by aldehyde dehydrogenase (NAD+): Aldh, 123511224, 123520828.
* trans-3-Chloro-2-propene-1-ol <=> trans-3-Chloroallyl aldehyde. trans-3-Chloro-2-propene-1-ol + NAD+ <=> trans-3-Chloroallyl aldehyde + NADH + H+ (R05233, EC 1.1.1.1). Catalysed by S-(hydroxymethyl)glutathione dehydrogenase / alcohol dehydrogenase: Fdh.
* trans-3-Chloroallyl aldehyde <=> trans-3-Chloroacrylic acid. trans-3-Chloroallyl aldehyde + H2O <=> trans-3-Chloroacrylic acid + 2 H+ (R05237, EC 1.2.1.3). Catalysed by aldehyde dehydrogenase (NAD+): Aldh, 123511224, 123520828.
* cis-3-Chloro-2-propene-1-ol <=> cis-3-Chloroallyl aldehyde. cis-3-Chloro-2-propene-1-ol + NAD+ <=> cis-3-Chloroallyl aldehyde + NADH + H+ (R05234, EC 1.1.1.1). Catalysed by S-(hydroxymethyl)glutathione dehydrogenase / alcohol dehydrogenase: Fdh.
* cis-3-Chloroallyl aldehyde <=> cis-3-Chloroacrylic acid. cis-3-Chloroallyl aldehyde + H2O <=> cis-3-Chloroacrylic acid + 2 H+ (R05238, EC 1.2.1.3). Catalysed by aldehyde dehydrogenase (NAD+): Aldh, 123511224, 123520828.
* Phenylacetaldehyde <=> Phenylacetic acid. Phenylacetaldehyde + NAD+ + H2O <=> Phenylacetic acid + NADH + H+ (R02536, EC 1.2.1.5). Catalysed by aldehyde dehydrogenase (NAD(P)+): Aldh-III, 123510385.
* Phenylacetaldehyde <=> Phenylacetic acid. Phenylacetaldehyde + NADP+ + H2O <=> Phenylacetic acid + NADPH + H+ (R02537, EC 1.2.1.5). Catalysed by aldehyde dehydrogenase (NAD(P)+): Aldh-III, 123510385.
* 1-Hydroxymethylnaphthalene <=> 1-Naphthaldehyde. 1-Hydroxymethylnaphthalene + NAD+ <=> 1-Naphthaldehyde + NADH + H+ (R06917, EC 1.1.1.1). Catalysed by S-(hydroxymethyl)glutathione dehydrogenase / alcohol dehydrogenase: Fdh.
* (2-Naphthyl)methanol <=> 2-Naphthaldehyde. (2-Naphthyl)methanol + NAD+ <=> 2-Naphthaldehyde + NADH + H+ (R06927, EC 1.1.1.1). Catalysed by S-(hydroxymethyl)glutathione dehydrogenase / alcohol dehydrogenase: Fdh.
* Citronellyl-CoA <=> Geranoyl-CoA. Citronellyl-CoA + Acceptor <=> Geranoyl-CoA + Reduced acceptor (R08089, EC 1.3.99.-). Catalysed by citronellyl-CoA dehydrogenase: 123498891.
* L-Fuconate <=> 2-Dehydro-3-deoxy-L-fuconate. L-Fuconate <=> 2-Dehydro-3-deoxy-L-fuconate + H2O (R03688, EC 4.2.1.68). Catalysed by L-fuconate dehydratase: 123505457.

Other genes on the map
* Amacr (123510585): alpha-methylacyl-CoA racemase-like [K01796; EC 5.1.99.4]
* 123518444: fucose mutarotase-like [K02431; EC 5.1.3.29]
* 123519641: pyruvate dehydrogenase protein X component, mitochondrial-like isoform X1 [K13997]

Modules complete in this genome
* Pentose phosphate pathway (Pentose phosphate cycle) (M00004)
* Pentose phosphate pathway, oxidative phase, glucose-6P => ribulose-5P (M00006)
* Pentose phosphate pathway, non-oxidative phase, fructose-6P => ribose-5P (M00007)
